Purine metabolism (De novo) in an organism or community that the file does not name
Subsystem of SRR9205539.asm1 (Gibbons-Lab/2021_microbiome_course_data), a genome-scale metabolic model of an organism or community that the file does not name. It holds 3 reactions and 4 genes.
The model file names no subsystems; reactions are grouped by the subsystem or pathway that their identifiers have in BiGG, VMH, KEGG or MetaCyc, so a group may be only a fragment of its pathway.

reaction | equation | compartment | EC | gene rule | PMID
Phosphoribosylamine---glycine ligase | ATP + Glycine + 5-Phospho-beta-D-ribosylamine <=> ADP + N1-(5-Phospho-D-ribosyl)glycinamide + H+ + Phosphate | cytosol | 6.3.4.13 | k141_14_14 | -
Phosphoribosylformylglycinamidine cyclo-ligase | ATP + 2-(Formamido)-N1-(5-phospho-D-ribosyl)acetamidine => ADP + 5-amino-1-(5-phospho-D-ribosyl)imidazole + Phosphate + H+ | cytosol | 6.3.3.1 | k141_14_17 | -
Phosphoribosylaminoimidazole carboxylase  ATP dependent | 5-amino-1-(5-phospho-D-ribosyl)imidazole + ATP + CO2 + H2O => 5-amino-1-(5-phospho-D-ribosyl)imidazole-4-carboxylate + ADP + 2 H+ + Phosphate | cytosol | - | k141_14_21 and k141_14_22 | -